One subsystem of blankName (saracardoso/Metabolic_Models), a genome-scale metabolic model of Homo sapiens: 4034 reactions and 586 genes (part 13 of 21).

2337. MAR00208
   physeteric acid [extracellular] -> physeteric acid [cytosol]
   Genes: SLC27A6 or FABP3 or SLC27A1 or CD36 or SLC27A3 or FABP2 or FABP1 or FABP7 or FABP5 or SLC27A4 or FABP6 or FABP4 or FABP12 or FABP9 Closed in the default model.

2338. MAR09792
   stearate [lysosome] -> stearate [cytosol] Closed in the default model.

2339. MAR00253
   ATP [cytosol] + H2O [cytosol] + stearate [cytosol] -> ADP [cytosol] + H+ [cytosol] + Pi [cytosol] + stearate [extracellular]
   Genes: ABCA1
   Evidence: PMID 16858612

2340. MAR00248
   stearate [extracellular] -> stearate [cytosol]
   Genes: SLC27A6 or FABP3 or SLC27A1 or CD36 or SLC27A3 or FABP2 or FABP1 or FABP7 or FABP5 or SLC27A4 or FABP6 or FABP4 or FABP12 or FABP9
   Evidence: PMID 12883891, 12856180, 11023036, 1554704, 18021224, 4553030, 793184, 8725559, 8781017, 12739169 Closed in the default model.

2341. MAR08941, EC 6.2.1.-
   Na+ [extracellular] + stearate [extracellular] -> Na+ [cytosol] + stearate [cytosol]
   Genes: SLC27A6 or SLC27A1 or SLC27A3 or SLC27A4 Closed in the default model.

2342. Uptake of Octadecanoate (N-C18:0)
   ATP [cytosol] + CoA [cytosol] + stearate [extracellular] -> AMP [cytosol] + PPi [cytosol] + stearoyl-CoA [cytosol]
   Evidence: PMID 10518211, 20086080, 12856180, 26635907 Closed in the default model.

2343. Fatty Acid Intracellular Transport, EC 2.4.99.7
   stearoyl-CoA [cytosol] <-> stearoyl-CoA [peroxisome]

2344. Transport of Stearoyl Coenzyme A from Cytosol to Peroxisomes
   ATP [cytosol] + H2O [cytosol] + stearoyl-CoA [cytosol] -> ADP [cytosol] + H+ [cytosol] + Pi [cytosol] + stearoyl-CoA [peroxisome]
   Genes: ABCD1

2345. MAR09793
   stearidonic acid [lysosome] -> stearidonic acid [cytosol]
   Genes: SLC27A5 Closed in the default model.

2346. MAR00355
   ATP [cytosol] + H2O [cytosol] + stearidonic acid [cytosol] -> ADP [cytosol] + H+ [cytosol] + Pi [cytosol] + stearidonic acid [extracellular]
   Genes: ABCA1 Closed in the default model.

2347. MAR00352
   stearidonic acid [extracellular] -> stearidonic acid [cytosol]
   Genes: SLC27A6 or FABP3 or SLC27A1 or CD36 or SLC27A3 or FABP2 or FABP1 or FABP7 or FABP5 or SLC27A4 or FABP6 or FABP4 or FABP12 or FABP9

2348. MAR09794
   tricosanoic acid [lysosome] -> tricosanoic acid [cytosol] Closed in the default model.

2349. MAR00329
   ATP [cytosol] + H2O [cytosol] + tricosanoic acid [cytosol] -> ADP [cytosol] + H+ [cytosol] + Pi [cytosol] + tricosanoic acid [extracellular]
   Genes: ABCA1

2350. MAR00326
   tricosanoic acid [extracellular] -> tricosanoic acid [cytosol]
   Genes: SLC27A6 or FABP3 or SLC27A1 or CD36 or SLC27A3 or FABP2 or FABP1 or FABP7 or FABP5 or SLC27A4 or FABP6 or FABP4 or FABP12 or FABP9 Closed in the default model.

2351. MAR09795
   tridecylic acid [lysosome] -> tridecylic acid [cytosol] Closed in the default model.

2352. MAR00194
   ATP [cytosol] + H2O [cytosol] + tridecylic acid [cytosol] -> ADP [cytosol] + H+ [cytosol] + Pi [cytosol] + tridecylic acid [extracellular]
   Genes: ABCA1 Closed in the default model.

2353. MAR00191
   tridecylic acid [extracellular] -> tridecylic acid [cytosol]
   Genes: SLC27A6 or FABP3 or SLC27A1 or CD36 or SLC27A3 or FABP2 or FABP1 or FABP7 or FABP5 or SLC27A4 or FABP6 or FABP4 or FABP12 or FABP9

2354. MAR09796
   ximenic acid [lysosome] -> ximenic acid [cytosol] Closed in the default model.

2355. MAR00347
   ATP [cytosol] + H2O [cytosol] + ximenic acid [cytosol] -> ADP [cytosol] + H+ [cytosol] + Pi [cytosol] + ximenic acid [extracellular]
   Genes: ABCA1 Closed in the default model.

2356. MAR00344
   ximenic acid [extracellular] -> ximenic acid [cytosol]
   Genes: SLC27A6 or FABP3 or SLC27A1 or CD36 or SLC27A3 or FABP2 or FABP1 or FABP7 or FABP5 or SLC27A4 or FABP6 or FABP4 or FABP12 or FABP9

2357. MAR00731
   ceramide pool [cytosol] -> ceramide pool [Golgi apparatus]
   Genes: CERT1

2358. MAR00732
   CoA [cytosol] <-> CoA [Golgi apparatus]

2359. MAR00918
   UDP-galactose [cytosol] + UMP [Golgi apparatus] <-> UDP-galactose [Golgi apparatus] + UMP [cytosol]
   Genes: SLC35A3 or SLC35D2 or SLC35B4 or SLC35D2-HSD17B3

2360. MAR07715
   UMP [cytosol] <-> UMP [lysosome]

2361. MAR07204
   UDP-glucuronate [cytosol] + UMP [Golgi apparatus] <-> UDP-glucuronate [Golgi apparatus] + UMP [cytosol]

2362. MAR07433
   UDP-N-acetyl-D-galactosamine [cytosol] + UMP [Golgi apparatus] <-> UDP-N-acetyl-D-galactosamine [Golgi apparatus] + UMP [cytosol]
   Genes: SLC35A2

2363. MAR07434
   UDP-N-acetylglucosamine [cytosol] + UMP [Golgi apparatus] <-> UDP-N-acetylglucosamine [Golgi apparatus] + UMP [cytosol]
   Genes: SLC35D2 or SLC35D2-HSD17B3

2364. MAR04879
   UDP-glucose [cytosol] + UMP [endoplasmic reticulum] <-> UDP-glucose [endoplasmic reticulum] + UMP [cytosol]
   Evidence: PMID 9759482

2365. MAR04880
   UDP-glucuronate [cytosol] + UMP [endoplasmic reticulum] <-> UDP-glucuronate [endoplasmic reticulum] + UMP [cytosol]
   Genes: SLC35D1
   Evidence: PMID 9759482

2366. MAR08859
   UMP [cytosol] -> UMP [endoplasmic reticulum] Closed in the default model.

2367. MAR04881
   UDP-N-acetylglucosamine [cytosol] + UMP [endoplasmic reticulum] -> UDP-N-acetylglucosamine [endoplasmic reticulum] + UMP [cytosol]
   Genes: SLC35D2 or SLC35D2-HSD17B3
   Evidence: PMID 12759756, 17466261, 9759482

2368. MAR06385
   UDP-galactose [cytosol] + UMP [endoplasmic reticulum] -> UDP-galactose [endoplasmic reticulum] + UMP [cytosol]
   Genes: SLC35A2
   Evidence: PMID 12759756

2369. MAR04892
   H2O [cytosol] <-> H2O [Golgi apparatus]

2370. MAR04955
   disialyl-T antigen [Golgi apparatus] -> disialyl-T antigen [cytosol] Closed in the default model.

2371. MAR07173
   disialyl-T antigen [cytosol] -> disialyl-T antigen [extracellular] Closed in the default model.

2372. MAR07201
   Xyl-L-Ser-[protein] [endoplasmic reticulum] -> Xyl-L-Ser-[protein] [Golgi apparatus]

2373. MAR07431
   [protein]-L-serine [cytosol] -> [protein]-L-serine [Golgi apparatus] Closed in the default model.

2374. MAR07437
   sialyl-Tn antigen [Golgi apparatus] -> sialyl-Tn antigen [cytosol] Closed in the default model.

2375. MAR07184
   sialyl-Tn antigen [cytosol] -> sialyl-Tn antigen [extracellular] Closed in the default model.

2376. MAR07693
   CMP [Golgi apparatus] + CMP-N-acetylneuraminate [cytosol] <-> CMP [cytosol] + CMP-N-acetylneuraminate [Golgi apparatus]
   Genes: SLC35A1

2377. MAR07740
   PAPS [cytosol] <-> PAPS [Golgi apparatus]
   Genes: SLC35B2

2378. MAR07743
   GDP [cytosol] + H+ [cytosol] <-> GDP [Golgi apparatus] + H+ [Golgi apparatus]
   Genes: KPNA6 or XPO7 or XPO6

2379. MAR07793
   H+ [cytosol] <-> H+ [Golgi apparatus]

2380. MAR08084
   cGMP [cytosol] -> cGMP [Golgi apparatus] Closed in the default model.

2381. MAR08086
   cAMP [cytosol] -> cAMP [Golgi apparatus] Closed in the default model.

2382. MAR08153
   gal-glcnac-gal-globoside [cytosol] -> gal-glcnac-gal-globoside [Golgi apparatus] Closed in the default model.

2383. MAR08157
   sialyl(1,3)-sialyl(2,6)-galactosylgloboside [cytosol] -> sialyl(1,3)-sialyl(2,6)-galactosylgloboside [Golgi apparatus] Closed in the default model.

2384. MAR08160
   sialyl(2,3)-sialyl(2,6)-galactosylgloboside [cytosol] -> sialyl(2,3)-sialyl(2,6)-galactosylgloboside [Golgi apparatus] Closed in the default model.

2385. MAR08163
   disialylgalactosylgloboside [cytosol] <-> disialylgalactosylgloboside [Golgi apparatus]

2386. MAR08195
   beta-GalNAc-globoside [cytosol] -> beta-GalNAc-globoside [Golgi apparatus] Closed in the default model.

2387. MAR08199
   alpha-GalNAc-globoside [cytosol] -> alpha-GalNAc-globoside [Golgi apparatus] Closed in the default model.

2388. MAR08205
   D-galactosyl-N-acylsphingosine [cytosol] <-> D-galactosyl-N-acylsphingosine [Golgi apparatus]

2389. MAR08207
   sulfatide galactocerebroside [cytosol] <-> sulfatide galactocerebroside [Golgi apparatus]

2390. MAR08213
   digalactosylceramidesulfate [cytosol] -> digalactosylceramidesulfate [Golgi apparatus] Closed in the default model.

2391. MAR08215
   digalactosylceramide [cytosol] -> digalactosylceramide [Golgi apparatus] Closed in the default model.

2392. MAR08222
   fucosyl-galactosylgloboside [cytosol] -> fucosyl-galactosylgloboside [Golgi apparatus] Closed in the default model.

2393. MAR08230
   9-O-acetylated-GD3 [cytosol] <-> 9-O-acetylated-GD3 [Golgi apparatus]

2394. MAR08232
   9-O-acetylated-GT3 [cytosol] <-> 9-O-acetylated-GT3 [Golgi apparatus]

2395. MAR08241
   SM pool [cytosol] <-> SM pool [Golgi apparatus]

2396. Vesicle Transport of Sphingomyelin from Golgi to Extracellular
   SM pool [Golgi apparatus] -> SM pool [extracellular]

2397. Endocytosis of Sphingomyelin
   ATP [lysosome] + H2O [lysosome] + SM pool [extracellular] -> ADP [lysosome] + H+ [lysosome] + Pi [lysosome] + SM pool [lysosome] Closed in the default model.

2398. MAR08252
   galgalgalthcrm heparan sulfate [cytosol] -> galgalgalthcrm heparan sulfate [Golgi apparatus] Closed in the default model.

2399. MAR08265
   fucacgalfucgalacglcgalgluside heparan sulfate [cytosol] -> fucacgalfucgalacglcgalgluside heparan sulfate [Golgi apparatus] Closed in the default model.

2400. MAR08269
   fucgalfucgalacglcgalgluside heparan sulfate [cytosol] -> fucgalfucgalacglcgalgluside heparan sulfate [Golgi apparatus] Closed in the default model.

2401. MAR08272
   glycolipid [cytosol] -> glycolipid [Golgi apparatus] Closed in the default model.

2402. MAR08282
   galfuc12gal14acglcgalgluside heparan sulfate [cytosol] -> galfuc12gal14acglcgalgluside heparan sulfate [Golgi apparatus] Closed in the default model.

2403. MAR08289
   type III A glycolipid [cytosol] -> type III A glycolipid [Golgi apparatus] Closed in the default model.

2404. MAR08296
   type IIIAb [cytosol] -> type IIIAb [Golgi apparatus] Closed in the default model.

2405. MAR08299
   galfucgalacglcgal14acglcgalgluside heparan sulfate [cytosol] -> galfucgalacglcgal14acglcgalgluside heparan sulfate [Golgi apparatus] Closed in the default model.

2406. Blood Group Intracellular Transport, EC 3.2.1.23
   galfucgalacglcgal14acglcgalgluside heparan sulfate [Golgi apparatus] -> G00083 [cytosol] Closed in the default model.

2407. MAR09646
   G00083 [cytosol] -> G00083 [extracellular] Closed in the default model.

2408. MAR08303
   galgalfucfucgalacglcgalacglcgal14acglcgalgluside heparan sulfate [cytosol] -> galgalfucfucgalacglcgalacglcgal14acglcgalgluside heparan sulfate [Golgi apparatus] Closed in the default model.

2409. MAR08310
   fucfucfucgalacglc13galacglcgal14acglcgalgluside heparan sulfate [cytosol] <-> fucfucfucgalacglc13galacglcgal14acglcgalgluside heparan sulfate [Golgi apparatus]

2410. MAR08312
   fucfuc132galacglcgal14acglcgalgluside heparan sulfate [cytosol] -> fucfuc132galacglcgal14acglcgalgluside heparan sulfate [Golgi apparatus] Closed in the default model.

2411. MAR08314
   fucfucfucgalacglcgal14acglcgalgluside heparan sulfate [cytosol] -> fucfucfucgalacglcgal14acglcgalgluside heparan sulfate [Golgi apparatus] Closed in the default model.

2412. MAR08320
   IV3Neu5Ac,III4Fuc-Lc4Cer [cytosol] -> IV3Neu5Ac,III4Fuc-Lc4Cer [Golgi apparatus] Closed in the default model.

2413. MAR08323
   lacto-N-fucopentaosyl-III-ceramide [cytosol] -> lacto-N-fucopentaosyl-III-ceramide [Golgi apparatus] Closed in the default model.

2414. MAR08328
   3,8-LD1 [cytosol] -> 3,8-LD1 [Golgi apparatus] Closed in the default model.

2415. MAR08335
   III3Fuc-nLc6Cer [cytosol] -> III3Fuc-nLc6Cer [Golgi apparatus] Closed in the default model.

2416. MAR08338
   VI3NeuAc-nLc6Cer [cytosol] -> VI3NeuAc-nLc6Cer [Golgi apparatus] Closed in the default model.

2417. MAR08793
   PAP [Golgi apparatus] -> PAP [cytosol]

2418. MAR08834
   Pi [Golgi apparatus] -> Pi [cytosol]

2419. MAR08874
   IV3NeuAc,III3Fuc-nLc4Cer [cytosol] -> IV3NeuAc,III3Fuc-nLc4Cer [Golgi apparatus] Closed in the default model.

2420. MAR08880
   GD1beta [cytosol] -> GD1beta [Golgi apparatus] Closed in the default model.

2421. MAR08882
   GD1c [cytosol] <-> GD1c [Golgi apparatus]

2422. MAR08895
   GP1calpha [cytosol] <-> GP1calpha [Golgi apparatus]

2423. MAR08897
   GP1c [cytosol] -> GP1c [Golgi apparatus] Closed in the default model.

2424. MAR08900
   GQ1balpha [cytosol] <-> GQ1balpha [Golgi apparatus]

2425. MAR08902
   GQ1b [cytosol] -> GQ1b [Golgi apparatus] Closed in the default model.

2426. MAR08904
   GT1a [cytosol] -> GT1a [Golgi apparatus] Closed in the default model.

2427. MAR08920
   mannose [Golgi apparatus] -> mannose [cytosol]

2428. MAR09665
   AMP [Golgi apparatus] -> AMP [cytosol] Closed in the default model.

2429. MAR09666
   phosphatidate-LD-PC pool [Golgi apparatus] -> phosphatidate-LD-PC pool [cytosol] Closed in the default model.

2430. phosphatidate-LD-PC pool transport(Cytosol to Mitochondria)
   phosphatidate-LD-PC pool [cytosol] -> phosphatidate-LD-PC pool [mitochondria] Closed in the default model.

2431. MAR09667
   n5m2masn [Golgi apparatus] <-> n5m2masn [cytosol]

2432. MAR09648
   n5m2masn [cytosol] <-> n5m2masn [extracellular]

2433. MAR09668
   glcnac-alpha-1,4-core 2 [Golgi apparatus] -> glcnac-alpha-1,4-core 2 [cytosol] Closed in the default model.

2434. MAR09655
   glcnac-alpha-1,4-core 2 [cytosol] -> glcnac-alpha-1,4-core 2 [extracellular] Closed in the default model.

2435. MAR09669
   core 5 [Golgi apparatus] -> core 5 [cytosol] Closed in the default model.

2436. MAR09660
   core 5 [cytosol] -> core 5 [extracellular] Closed in the default model.

2437. MAR09670
   core 7 [Golgi apparatus] -> core 7 [cytosol] Closed in the default model.

2438. MAR09661
   core 7 [cytosol] -> core 7 [extracellular] Closed in the default model.

2439. MAR09671
   core 8 [Golgi apparatus] -> core 8 [cytosol] Closed in the default model.

2440. MAR09662
   core 8 [cytosol] -> core 8 [extracellular] Closed in the default model.

2441. MAR07182
   G00032 [Golgi apparatus] -> G00032 [extracellular]

2442. MAR07330
   G00022 [Golgi apparatus] -> G00022 [extracellular]

2443. MAR07307
   (alpha-D-mannosyl)8-beta-D-mannosyl-diacetylchitobiosyl-L-asparagine (protein) [endoplasmic reticulum] -> (alpha-D-mannosyl)8-beta-D-mannosyl-diacetylchitobiosyl-L-asparagine (protein) [Golgi apparatus]

2444. MAR01809
   5beta-cholestan-3alpha,7alpha,12alpha-triol [cytosol] <-> 5beta-cholestan-3alpha,7alpha,12alpha-triol [endoplasmic reticulum]

2445. MAR00730
   ceramide pool [cytosol] <-> ceramide pool [endoplasmic reticulum]
   Genes: VAPA or CERT1 or VAPB or CSNK1G2 or PPM1L or PRKD1
   Evidence: PMID 10856719

2446. MAR00768
   glucosylceramide pool [cytosol] -> glucosylceramide pool [endoplasmic reticulum]
   Genes: CERT1
   Evidence: PMID 10856719

2447. MAR00771
   SM pool [cytosol] -> SM pool [endoplasmic reticulum] Closed in the default model.

2448. MAR00966
   5(S)-HETE [cytosol] -> 5(S)-HETE [endoplasmic reticulum]

2449. MAR01143
   5-oxo-6-trans-LTB4 [cytosol] <-> 5-oxo-6-trans-LTB4 [endoplasmic reticulum]

2450. MAR01189
   5-oxo-(6E)-12-epi-LTB4 [cytosol] <-> 5-oxo-(6E)-12-epi-LTB4 [endoplasmic reticulum]

2451. MAR01240
   10,11-dihydro-20-trihydroxy-LTB4 [endoplasmic reticulum] -> 10,11-dihydro-20-trihydroxy-LTB4 [cytosol] Closed in the default model.

2452. MAR01252
   20-CoA-20-oxo-LTB4 [cytosol] -> 20-CoA-20-oxo-LTB4 [endoplasmic reticulum] Closed in the default model.

2453. MAR01269
   10,11-dihydro-LTB4-CoA [cytosol] -> 10,11-dihydro-LTB4-CoA [endoplasmic reticulum] Closed in the default model.

2454. MAR01392, EC 1.14.99.1
   2 H+ [cytosol] + prostaglandin G1 [cytosol] -> H2O [endoplasmic reticulum] + prostaglandin H1 [cytosol]
   Genes: PTGS2 or PTGS1 Closed in the default model.

2455. MAR01937
   pregnenolone [cytosol] -> pregnenolone [endoplasmic reticulum] Closed in the default model.

2456. MAR01998
   cortisol [cytosol] <-> cortisol [endoplasmic reticulum]

2457. MAR02039
   estrone [cytosol] <-> estrone [endoplasmic reticulum]

2458. MAR02066
   estrone-2,3-quinone [cytosol] <-> estrone-2,3-quinone [endoplasmic reticulum]

2459. MAR02081
   estrone-3,4-quinone [cytosol] <-> estrone-3,4-quinone [endoplasmic reticulum]

2460. MAR02092
   17beta-estradiol-3,4-quinone [cytosol] <-> 17beta-estradiol-3,4-quinone [endoplasmic reticulum]

2461. MAR02103
   17beta-estradiol-2,3-quinone [cytosol] <-> 17beta-estradiol-2,3-quinone [endoplasmic reticulum]

2462. MAR02554
   leukotriene B5 [cytosol] <-> leukotriene B5 [endoplasmic reticulum]

2463. MAR03953
   6-phospho-D-gluconate [cytosol] -> 6-phospho-D-gluconate [endoplasmic reticulum] Closed in the default model.

2464. MAR04846
   AMP [cytosol] + ATP [endoplasmic reticulum] <-> AMP [endoplasmic reticulum] + ATP [cytosol]
   Evidence: PMID 14598172, 18406340, 9759482

2465. MAR04856
   glucose-6-phosphate [cytosol] -> glucose-6-phosphate [endoplasmic reticulum]
   Genes: GPI or SLC37A4
   Evidence: PMID 11879177, 12062448 Closed in the default model.

2466. MAR04876
   ribose-5-phosphate [cytosol] <-> ribose-5-phosphate [endoplasmic reticulum]

2467. MAR04877
   ribulose-5-phosphate [cytosol] <-> ribulose-5-phosphate [endoplasmic reticulum]
   Evidence: PMID 16756494

2468. MAR04878
   UDP-glucose [cytosol] -> UDP-glucose [endoplasmic reticulum]
   Evidence: PMID 7050120 Closed in the default model.

2469. MAR04883
   H2O [cytosol] -> H2O [endoplasmic reticulum]
   Evidence: PMID 3888072, 4684694 Closed in the default model.

2470. MAR04894
   O2 [cytosol] <-> O2 [endoplasmic reticulum]

2471. MAR04906
   ADP [endoplasmic reticulum] + ATP [cytosol] -> ADP [cytosol] + ATP [endoplasmic reticulum]
   Genes: NME1-NME2 or NME3 or NME4 or NME5 or NME7 or AK9 or NME6 or NME1 or NME2
   Evidence: PMID 1459, 18406340, 8132483, 14598172

2472. MAR04913
   CoA [cytosol] -> CoA [endoplasmic reticulum]
   Evidence: PMID 14598172 Closed in the default model.

2473. MAR04917
   CO2 [cytosol] <-> CO2 [endoplasmic reticulum]
   Evidence: PMID 3888072, 911815

2474. MAR04941
   CMP [cytosol] <-> CMP [endoplasmic reticulum]
   Evidence: PMID 7325681

2475. MAR05012
   N-acetyl-D-mannosamine [endoplasmic reticulum] -> N-acetyl-D-mannosamine [extracellular]

2476. MAR05205
   apoA1 [cytosol] -> apoA1 [endoplasmic reticulum]
   Evidence: PMID 12006608 Closed in the default model.

2477. MAR05245
   VLDL [endoplasmic reticulum] -> VLDL [extracellular] Closed in the default model.

2478. MAR00006, EC 3.1.1.34, 3.1.1.23
   VLDL -> 10385 TAG-VLDL pool + VLDL remnant  (extracellular)
   Genes: MGLL or ABHD12 or SDC1 or HSPG2 or ABHD6 or LPL or GPIHBP1 Closed in the default model.

2479. MAR00007, EC 3.1.1.34
   H2O + TAG-VLDL pool -> 1,2-diacylglycerol-VLDL pool + fatty acid-VLDL pool  (extracellular)
   Genes: LPL Closed in the default model.

2480. MAR00008, EC 3.1.1.34
   1,2-diacylglycerol-VLDL pool + H2O -> 1-acylglycerol-VLDL pool + fatty acid-VLDL pool  (extracellular)
   Genes: LPL Closed in the default model.

2481. MAR00009
   1-acylglycerol-VLDL pool [extracellular] -> 1-acylglycerol-VLDL pool [cytosol] Closed in the default model.

2482. Triacylglycerol Transport, EC 3.1.6.2
   TAG-VLDL pool [extracellular] -> TAG-VLDL pool [cytosol] Closed in the default model.

2483. Export of Triglyceride
   TAG-VLDL pool [cytosol] -> TAG-VLDL pool [extracellular] Closed in the default model.

2484. TAG-VLDL pool transport (Cytosol to Endoplasmic reticulum)
   TAG-VLDL pool [cytosol] -> TAG-VLDL pool [endoplasmic reticulum] Closed in the default model.

2485. MAR05241
   VLDL remnant [extracellular] -> VLDL remnant [lysosome]
   Genes: LDLR Closed in the default model.

2486. MAR05342
   H+ [cytosol] + Pi [cytosol] <-> H+ [endoplasmic reticulum] + Pi [endoplasmic reticulum]
   Genes: SLC17A7 or SLC17A3
   Evidence: PMID 8691743

2487. MAR05347
   PPi [cytosol] <-> PPi [endoplasmic reticulum]
   Evidence: PMID 3031070, 6253473

2488. MAR05354
   CDP-choline [cytosol] -> CDP-choline [endoplasmic reticulum] Closed in the default model.

2489. MAR06386
   glucose-6-phosphate [cytosol] + Pi [endoplasmic reticulum] -> glucose-6-phosphate [endoplasmic reticulum] + Pi [cytosol]
   Genes: SLC37A4
   Evidence: PMID 12811562

2490. MAR06387
   Na+ [cytosol] + Pi [cytosol] -> Na+ [endoplasmic reticulum] + Pi [endoplasmic reticulum]
   Evidence: PMID 17466261 Closed in the default model.

2491. MAR06388
   Pi [endoplasmic reticulum] + PPi [cytosol] -> Pi [cytosol] + PPi [endoplasmic reticulum]
   Evidence: PMID 8691743 Closed in the default model.

2492. MAR06425
   alpha-tocotrienol [cytosol] -> alpha-tocotrienol [endoplasmic reticulum] Closed in the default model.

2493. MAR06430
   13-carboxy-alpha-tocotrienol [endoplasmic reticulum] -> 13-carboxy-alpha-tocotrienol [cytosol] Closed in the default model.

2494. MAR06431
   13-carboxy-alpha-tocotrienol [cytosol] -> 13-carboxy-alpha-tocotrienol [mitochondria]

2495. MAR06445
   13-carboxy-gamma-tocotrienol [endoplasmic reticulum] -> 13-carboxy-gamma-tocotrienol [cytosol] Closed in the default model.

2496. MAR06446
   13-carboxy-gamma-tocotrienol [cytosol] -> 13-carboxy-gamma-tocotrienol [mitochondria]

2497. MAR06463
   gamma-tocopherol [cytosol] -> gamma-tocopherol [endoplasmic reticulum] Closed in the default model.

2498. MAR06468
   13-carboxy-gamma-tocopherol [cytosol] -> 13-carboxy-gamma-tocopherol [endoplasmic reticulum] Closed in the default model.

2499. MAR06475
   alpha-tocopherol [cytosol] -> alpha-tocopherol [endoplasmic reticulum] Closed in the default model.

2500. MAR06480
   13-carboxy-alpha-tocopherol [endoplasmic reticulum] -> 13-carboxy-alpha-tocopherol [cytosol] Closed in the default model.

2501. MAR06481
   13-carboxy-alpha-tocopherol [cytosol] -> 13-carboxy-alpha-tocopherol [mitochondria]

2502. MAR07257
   dolichyl-phosphate [endoplasmic reticulum] -> dolichyl-phosphate [cytosol]

2503. MAR07262
   dolichol [cytosol] -> dolichol [endoplasmic reticulum] Closed in the default model.

2504. MAR07272
   dolichyl-phosphate-D-mannose [cytosol] -> dolichyl-phosphate-D-mannose [endoplasmic reticulum]

2505. MAR07273
   G00006 [cytosol] -> G00006 [endoplasmic reticulum]

2506. MAR07766
   SAM [cytosol] -> SAM [endoplasmic reticulum] Closed in the default model.

2507. MAR07768
   SAH [cytosol] -> SAH [endoplasmic reticulum] Closed in the default model.

2508. MAR07772
   NAD+ [endoplasmic reticulum] -> NAD+ [cytosol] Closed in the default model.

2509. MAR07776
   NADH [cytosol] -> NADH [endoplasmic reticulum] Closed in the default model.

2510. MAR07778
   NADP+ [endoplasmic reticulum] -> NADP+ [cytosol]

2511. MAR07780
   NADPH [cytosol] -> NADPH [endoplasmic reticulum]

2512. MAR07789
   FADH2 [cytosol] -> FADH2 [endoplasmic reticulum]

2513. MAR07791
   FAD [endoplasmic reticulum] -> FAD [cytosol]

2514. MAR07929
   11-deoxycortisol [cytosol] <-> 11-deoxycortisol [endoplasmic reticulum]

2515. MAR07933
   11-deoxycorticosterone [cytosol] -> 11-deoxycorticosterone [endoplasmic reticulum] Closed in the default model.

2516. MAR07947
   pregnenolone sulfate [cytosol] -> pregnenolone sulfate [endoplasmic reticulum] Closed in the default model.

2517. MAR07953
   dehydroepiandrosterone [cytosol] -> dehydroepiandrosterone [endoplasmic reticulum] Closed in the default model.

2518. MAR07956
   testosterone [cytosol] <-> testosterone [endoplasmic reticulum]

2519. MAR07960
   6beta-hydroxytestosterone [cytosol] -> 6beta-hydroxytestosterone [endoplasmic reticulum] Closed in the default model.

2520. MAR07963
   estrone-glucuronide [cytosol] -> estrone-glucuronide [endoplasmic reticulum] Closed in the default model.

2521. MAR07966
   androsterone-glucuronide [cytosol] <-> androsterone-glucuronide [endoplasmic reticulum]

2522. MAR07969
   estradiol-17beta [cytosol] <-> estradiol-17beta [endoplasmic reticulum]

2523. MAR07981
   etiocholan-3alpha-ol-17-one 3-glucuronide [cytosol] <-> etiocholan-3alpha-ol-17-one 3-glucuronide [endoplasmic reticulum]

2524. MAR07983
   estriol [cytosol] <-> estriol [endoplasmic reticulum]

2525. MAR07985
   16-glucuronide-estriol [cytosol] <-> 16-glucuronide-estriol [endoplasmic reticulum]

2526. MAR07988
   5-alpha-dihydrotestosterone [cytosol] <-> 5-alpha-dihydrotestosterone [endoplasmic reticulum]

2527. MAR07989
   5alpha-dihydrotestosterone-glucuronide [cytosol] <-> 5alpha-dihydrotestosterone-glucuronide [endoplasmic reticulum]

2528. MAR08030
   N6,N6,N6-trimethyl-L-lysine [endoplasmic reticulum] -> N6,N6,N6-trimethyl-L-lysine [cytosol]

2529. Transport of N6, N6, N6-Trimethyl-L-Lysine, Diffusion
   N6,N6,N6-trimethyl-L-lysine [cytosol] <-> N6,N6,N6-trimethyl-L-lysine [extracellular]

2530. MAR08058
   ebastine [cytosol] -> ebastine [endoplasmic reticulum] Closed in the default model.

2531. MAR08060
   hydroxylated-ebastine [cytosol] -> hydroxylated-ebastine [endoplasmic reticulum] Closed in the default model.

2532. MAR08234
   sphingosine-1-phosphate [cytosol] <-> sphingosine-1-phosphate [endoplasmic reticulum]

2533. MAR08236
   sphingosine [cytosol] -> sphingosine [endoplasmic reticulum] Closed in the default model.

2534. MAR08239
   sphinganine-1-phosphate [cytosol] -> sphinganine-1-phosphate [endoplasmic reticulum] Closed in the default model.

2535. MAR08347
   L-gulono-1,4-lactone [cytosol] -> L-gulono-1,4-lactone [endoplasmic reticulum]

2536. MAR08350
   D-glucurono-6,3-lactone [cytosol] <-> D-glucurono-6,3-lactone [endoplasmic reticulum]

2537. MAR08351
   L-gulonate [endoplasmic reticulum] -> L-gulonate [cytosol]

2538. MAR08358
   acetaldehyde [cytosol] <-> acetaldehyde [endoplasmic reticulum]

2539. MAR08382
   glucosaminyl-acylphosphatidylinositol [cytosol] -> glucosaminyl-acylphosphatidylinositol [endoplasmic reticulum]

2540. MAR08594
   androsterone [cytosol] <-> androsterone [endoplasmic reticulum]

2541. MAR08715
   retinoyl-glucuronide [endoplasmic reticulum] -> retinoyl-glucuronide [cytosol]

2542. MAR08714
   retinoyl-glucuronide [cytosol] -> retinoyl-glucuronide [extracellular]

2543. MAR08716
   13-cis-retinoate [cytosol] -> 13-cis-retinoate [endoplasmic reticulum]

2544. MAR08719
   13-cis-retinoyl-glucuronide [endoplasmic reticulum] -> 13-cis-retinoyl-glucuronide [cytosol] Closed in the default model.

2545. MAR08718
   13-cis-retinoyl-glucuronide [cytosol] -> 13-cis-retinoyl-glucuronide [extracellular]

2546. MAR08851
   testosterone glucuronide [cytosol] <-> testosterone glucuronide [endoplasmic reticulum]

2547. MAR08855
   thromboxane A2 [cytosol] <-> thromboxane A2 [endoplasmic reticulum]

2548. MAR08906
   4-hydroxy-17beta-estradiol [cytosol] -> 4-hydroxy-17beta-estradiol [endoplasmic reticulum] Closed in the default model.

2549. MAR08919
   mannose [endoplasmic reticulum] -> mannose [cytosol]

2550. MAR09625
   1,2-diacylglycerol-LD-PE pool [endoplasmic reticulum] -> 1,2-diacylglycerol-LD-PE pool [cytosol]

2551. MAR09626
   sulfate [endoplasmic reticulum] -> sulfate [cytosol] Closed in the default model.

2552. MAR09627
   LacCer pool [endoplasmic reticulum] <-> LacCer pool [cytosol]

2553. MAR09640
   LacCer pool [cytosol] -> LacCer pool [extracellular] Closed in the default model.

2554. MAR08202
   LacCer pool [cytosol] <-> LacCer pool [lysosome]

2555. MAR08145
   LacCer pool [cytosol] <-> LacCer pool [Golgi apparatus]

2556. MAR09628
   GSSG [endoplasmic reticulum] <-> GSSG [cytosol]

2557. Oxidized Glutathione Irreversible Active Transport (Rbc)
   ATP [cytosol] + GSSG [cytosol] + H2O [cytosol] -> ADP [cytosol] + GSSG [extracellular] + H+ [cytosol] + Pi [cytosol]
   Evidence: PMID 21749716 Closed in the default model.

2558. MAR09629
   gpi_sig [endoplasmic reticulum] <-> gpi_sig [cytosol]

2559. MAR09635
   gpi_sig [cytosol] <-> gpi_sig [extracellular]

2560. MAR09630
   m3gacpail_prot heparan sulfate [endoplasmic reticulum] <-> m3gacpail_prot heparan sulfate [cytosol]

2561. MAR09658
   m3gacpail_prot heparan sulfate [cytosol] <-> m3gacpail_prot heparan sulfate [extracellular]

2562. MAR09631
   mem2emgacpail_prot heparan sulfate [endoplasmic reticulum] <-> mem2emgacpail_prot heparan sulfate [cytosol]

2563. MAR09663
   mem2emgacpail_prot heparan sulfate [cytosol] <-> mem2emgacpail_prot heparan sulfate [extracellular]

2564. MAR09632
   dem2emgacpail_prot heparan sulfate [endoplasmic reticulum] <-> dem2emgacpail_prot heparan sulfate [cytosol]

2565. MAR09654
   dem2emgacpail_prot heparan sulfate [cytosol] <-> dem2emgacpail_prot heparan sulfate [extracellular]

2566. MAR09633
   dgpi_prot heparan sulfate [endoplasmic reticulum] <-> dgpi_prot heparan sulfate [cytosol]

2567. MAR09653
   dgpi_prot heparan sulfate [cytosol] <-> dgpi_prot heparan sulfate [extracellular]

2568. MAR09634
   ethanolamine-phosphate [endoplasmic reticulum] <-> ethanolamine-phosphate [cytosol]

2569. Transport of Ethanolamine Phosphate
   ethanolamine-phosphate [extracellular] <-> ethanolamine-phosphate [cytosol]

2570. MAR09716
   deoxycholoyl-CoA [endoplasmic reticulum] -> deoxycholoyl-CoA [cytosol] Closed in the default model.

2571. MAR09724
   phosphatidate-LD-PC pool [endoplasmic reticulum] -> phosphatidate-LD-PC pool [cytosol] Closed in the default model.

2572. MAR09732
   glycophosphatidylinositol-(GPI)-anchored-protein-precursor [endoplasmic reticulum] <-> glycophosphatidylinositol-(GPI)-anchored-protein-precursor [cytosol]

2573. MAR09731
   glycophosphatidylinositol-(GPI)-anchored-protein-precursor [cytosol] <-> glycophosphatidylinositol-(GPI)-anchored-protein-precursor [extracellular]

2574. 10-Formyltetrahydrofolate Mitochondrial Transport via Diffusion
   10-formyl-THF [cytosol] -> 10-formyl-THF [mitochondria]
   Evidence: PMID 11375437 Closed in the default model.

2575. 5-Hydroxy-L-Tryptophan Secretion via Secretory Vesicle (ATP Driven), EC 1.13.11.52
   5-hydroxy-L-tryptophan [cytosol] + ATP [cytosol] + H2O [cytosol] -> 5-hydroxy-L-tryptophan [extracellular] + ADP [cytosol] + H+ [cytosol] + Pi [cytosol]
   Genes: SLC18A1 or SLC18A2
   Evidence: PMID 12827358, 15383652 Closed in the default model.

2576. Cholesterol Precursor Intracellular Transport
   provitamin D3 [endoplasmic reticulum] -> provitamin D3 [cytosol] Closed in the default model.

2577. Transport of Cholesta-5, 7-Dien-3Beta-Ol, Active Transport, EC 3.1.1.4
   ATP [cytosol] + H2O [cytosol] + provitamin D3 [cytosol] -> ADP [cytosol] + H+ [cytosol] + Pi [cytosol] + provitamin D3 [extracellular] Closed in the default model.

2578. Transport of Cholesta-5, 7-Dien-3Beta-Ol, Diffusion, EC 3.1.1.4
   provitamin D3 [cytosol] <-> provitamin D3 [extracellular]

2579. Acetyl Coenzyme A Transport
   acetyl-CoA [cytosol] <-> acetyl-CoA [endoplasmic reticulum]
   Genes: SLC33A1

2580. Fatty Acid Intracellular Transport
   (7Z,10Z,13Z,16Z)-docosatetraenoyl-CoA [cytosol] <-> (7Z,10Z,13Z,16Z)-docosatetraenoyl-CoA [peroxisome]

2581. Adrenaline Secretion via Secretory Vesicle (ATP Driven)
   adrenaline [cytosol] + ATP [cytosol] + H2O [cytosol] -> ADP [cytosol] + adrenaline [extracellular] + H+ [cytosol] + Pi [cytosol]
   Genes: SLC18A1 or SLC18A2
   Evidence: PMID 12827358, 15383652 Closed in the default model.

2582. V-Type ATPase, H+ Transporting, Lysosomal, EC 3.6.3.14
   ATP [cytosol] + H2O [cytosol] -> ADP [cytosol] + H+ [lysosome] + Pi [cytosol]
   Genes: ((ATP6V0A4 and ATP6V0E1 and ATP6V0B and ATP6V0D2 and ATP6V0C) or (ATP6V0E1 and ATP6V0B and ATP6V0D2 and ATP6V0A2 and ATP6V0C) or (ATP6V0A4 and ATP6V0E1 and ATP6V0B and ATP6V0D1 and ATP6V0C) or (ATP6V0A1 and ATP6V0E1 and ATP6V0B and ATP6V0D2 and ATP6V0C) or (ATP6V0A1 and ATP6V0E1 and ATP6V0B and ATP6V0D1 and ATP6V0C) or (TCIRG1 and ATP6V0E1 and ATP6V0B and ATP6V0D1 and ATP6V0C) or (ATP6V0E1 and ATP6V0B and ATP6V0D1 and ATP6V0A2 and ATP6V0C) or (TCIRG1 and ATP6V0E1 and ATP6V0B and ATP6V0D2 and ATP6V0C)) and ((ATP6V1H and ATP6V1D and ATP6V1A and ATP6V1F and ATP6V1G1 and ATP6V1B2 and ATP6V1C1 and ATP6V1E2) or (ATP6V1H and ATP6V1D and ATP6V1A and ATP6V1B1 and ATP6V1F and ATP6V1G1 and ATP6V1C1 and ATP6V1E2) or (ATP6V1H and ATP6V1D and ATP6V1A and ATP6V1F and ATP6V1G1 and ATP6V1C2 and ATP6V1B2 and ATP6V1E2) or (ATP6V1H and ATP6V1D and ATP6V1A and ATP6V1F and ATP6V1E1 and ATP6V1G1 and ATP6V1B2 and ATP6V1C1) or (ATP6V1H and ATP6V1D and ATP6V1A and ATP6V1B1 and ATP6V1F and ATP6V1E1 and ATP6V1G1 and ATP6V1C1) or (ATP6V1H and ATP6V1D and ATP6V1A and ATP6V1F and ATP6V1B2 and ATP6V1C1 and ATP6V1G2 and ATP6V1E2) or (ATP6V1H and ATP6V1D and ATP6V1A and ATP6V1F and ATP6V1C2 and ATP6V1B2 and ATP6V1G2 and ATP6V1E2) or (ATP6V1H and ATP6V1D and ATP6V1A and ATP6V1F and ATP6V1E1 and ATP6V1B2 and ATP6V1C1 and ATP6V1G2) or (ATP6V1H and ATP6V1D and ATP6V1A and ATP6V1B1 and ATP6V1F and ATP6V1E1 and ATP6V1G3 and ATP6V1C1) or (ATP6V1H and ATP6V1D and ATP6V1A and ATP6V1F and ATP6V1C2 and ATP6V1B2 and ATP6V1G3 and ATP6V1E2) or (ATP6V1H and ATP6V1D and ATP6V1A and ATP6V1B1 and ATP6V1F and ATP6V1E1 and ATP6V1C2 and ATP6V1G2) or (ATP6V1H and ATP6V1D and ATP6V1A and ATP6V1B1 and ATP6V1F and ATP6V1C2 and ATP6V1G2 and ATP6V1E2) or (ATP6V1H and ATP6V1D and ATP6V1A and ATP6V1B1 and ATP6V1F and ATP6V1E1 and ATP6V1C1 and ATP6V1G2) or (ATP6V1H and ATP6V1D and ATP6V1A and ATP6V1F and ATP6V1B2 and ATP6V1G3 and ATP6V1C1 and ATP6V1E2) or (ATP6V1H and ATP6V1D and ATP6V1A and ATP6V1F and ATP6V1E1 and ATP6V1B2 and ATP6V1G3 and ATP6V1C1) or (ATP6V1H and ATP6V1D and ATP6V1A and ATP6V1B1 and ATP6V1F and ATP6V1C1 and ATP6V1G2 and ATP6V1E2) or (ATP6V1H and ATP6V1D and ATP6V1A and ATP6V1B1 and ATP6V1F and ATP6V1G3 and ATP6V1C1 and ATP6V1E2) or (ATP6V1H and ATP6V1D and ATP6V1A and ATP6V1F and ATP6V1E1 and ATP6V1C2 and ATP6V1B2 and ATP6V1G3) or (ATP6V1H and ATP6V1D and ATP6V1A and ATP6V1F and ATP6V1E1 and ATP6V1C2 and ATP6V1B2 and ATP6V1G2) or (ATP6V1H and ATP6V1D and ATP6V1A and ATP6V1B1 and ATP6V1F and ATP6V1E1 and ATP6V1C2 and ATP6V1G3) or (ATP6V1H and ATP6V1D and ATP6V1A and ATP6V1B1 and ATP6V1F and ATP6V1C2 and ATP6V1G3 and ATP6V1E2) or (ATP6V1H and ATP6V1D and ATP6V1A and ATP6V1B1 and ATP6V1F and ATP6V1G1 and ATP6V1C2 and ATP6V1E2) or (ATP6V1H and ATP6V1D and ATP6V1A and ATP6V1B1 and ATP6V1F and ATP6V1E1 and ATP6V1G1 and ATP6V1C2) or (ATP6V1H and ATP6V1D and ATP6V1A and ATP6V1F and ATP6V1E1 and ATP6V1G1 and ATP6V1C2 and ATP6V1B2))
   Evidence: PMID 10224039, 12628346

2583. Benzoate Transport (Diffusion), EC 3.5.1.6
   benzoate [extracellular] <-> benzoate [cytosol]

2584. Benzene Transporter, Endoplasmic Reticulum
   benzoate [cytosol] -> benzoate [endoplasmic reticulum] Closed in the default model.

2585. Intracellular Transport of Benzoate
   benzoate [cytosol] <-> benzoate [mitochondria]

2586. Intracellular Transport, EC 1.1.1.197
   CDP-diacylglycerol-LD-PI pool [cytosol] -> CDP-diacylglycerol-LD-PI pool [mitochondria] Closed in the default model.

2587. Fatty Acid Intracellular Transport
   (7Z,10Z,13Z,16Z,19Z)-docosapentaenoyl-CoA [cytosol] <-> (7Z,10Z,13Z,16Z,19Z)-docosapentaenoyl-CoA [peroxisome]

2588. Crmp Hs Transport, EC 2.7.7.15
   ceramide-1P pool [cytosol] -> ceramide-1P pool [extracellular]
   Evidence: PMID 15585321 Closed in the default model.

2589. Carnitine Transport Peroxisome to Mitochondria
   4,8-dimethylnonanoylcarnitine [peroxisome] -> 4,8-dimethylnonanoylcarnitine [mitochondria]
   Evidence: PMID 12814641, 15464416 Closed in the default model.

2590. Bile Acid Intracellular Transport, EC 1.14.19.1
   glycochenodeoxycholate [peroxisome] <-> glycochenodeoxycholate [cytosol]

2591. MAR01859
   glycochenodeoxycholate [cytosol] + lepidimoide [cytosol] -> glycochenodeoxycholate [extracellular] + lepidimoide [extracellular] Closed in the default model.

2592. Bile Acid Intracellular Transport, EC 1.14.19.1
   glycochenodeoxycholate [extracellular] <-> glycochenodeoxycholate [cytosol]

2593. Dihydrofolate Reversible Mitochondrial Transport, EC 2.8.2.2
   dihydrofolate [cytosol] <-> dihydrofolate [mitochondria]
   Evidence: PMID 11375437

2594. Lipid, Flip-Flop Intracellular Transport, EC 6.3.2.17
   farnesyl-PP [peroxisome] -> farnesyl-PP [cytosol]
   Evidence: PMID 12840657 Closed in the default model.

2595. Transport of Farnesyl Diphosphate into the Endoplasmic Reticulum
   farnesyl-PP [cytosol] <-> farnesyl-PP [endoplasmic reticulum]

2596. Lipid, Flip-Flop Intracellular Transport, EC 6.3.2.17
   farnesyl-PP [peroxisome] <-> farnesyl-PP [endoplasmic reticulum]
   Evidence: PMID 12121718, 12840657, 14713247

2597. Blood Group Intracellular Transport
   Ley Glycolipid [extracellular] -> Ley Glycolipid [cytosol] Closed in the default model.

2598. Blood Group Intracellular Transport
   Ley Glycolipid [Golgi apparatus] -> Ley Glycolipid [cytosol] Closed in the default model.

2599. Blood Group Intracellular Transport
   Leb Glycolipid [extracellular] -> Leb Glycolipid [cytosol] Closed in the default model.

2600. Blood Group Intracellular Transport, EC 3.2.1.51
   Leb Glycolipid [Golgi apparatus] -> Leb Glycolipid [cytosol] Closed in the default model.

2601. Transport of Galactosyl Glucosyl Ceramide, EC 3.2.1.23
   Galactosyl Glucosyl Ceramide [cytosol] <-> Galactosyl Glucosyl Ceramide [Golgi apparatus]

2602. Transport of Galactosyl Glucosyl Ceramide, EC 3.2.1.23
   Galactosyl Glucosyl Ceramide [cytosol] <-> Galactosyl Glucosyl Ceramide [lysosome]

2603. Bile Acid Intracellular Transport
   glycocholate [peroxisome] -> glycocholate [cytosol] Closed in the default model.

2604. MAR01852
   glycocholate [cytosol] + lepidimoide [cytosol] -> glycocholate [extracellular] + lepidimoide [extracellular]
   Genes: SLC10A1
   Evidence: PMID 15975683 Closed in the default model.

Subsystem: Transport reactions